One subsystem of Path2Models BMID000000142752, a genome-scale metabolic model of Chlamydia trachomatis serovar G (strain G/9301): 1 reaction and 1 gene.
The model assigns no subsystems; reactions are grouped by the KEGG pathway of their KEGG reaction, so a group may be only a fragment of its pathway. Arrows are two-way because the pipeline did not curate directions.

1. L-Phenylalanine:2-oxoglutarate aminotransferase, EC 2.6.1.1, 2.6.1.24, 2.6.1.42, 2.6.1.5, 2.6.1.57, 2.6.1.58, 2.6.1.60, 2.6.1.7, 2.6.1.9
   2-oxoglutarate + L-phenylalanine ⇌ keto-phenylpyruvate + L-glutamate  (intracellular)
   Genes: MetaCyc_GJU4_672_MONOMER

Subsystem: Phenylalanine metabolism